Path2Models BMID000000141747: Biotin metabolism
Organism: Prochlorococcus marinus (strain MIT 9301)
16 reactions and 10 genes.
The model assigns no subsystems; reactions are grouped by the KEGG pathway of their KEGG reaction, so a group may be only a fragment of its pathway. Arrows are two-way because the pipeline did not curate directions.

- H(+) + AMP + Holo-[carboxylase] <-> biotinyl-5'-AMP + Apo-[carboxylase] in the intracellular. Biotinyl-5'-AMP:apo-[carboxylase] ligase (AMP-forming) (EC 6.3.4.10, 6.3.4.11, 6.3.4.15, 6.3.4.9), encoded by P9301_04571.
- H(+) + ATP + biotin <-> diphosphate(3-) + biotinyl-5'-AMP in the intracellular. biotin:CoA ligase (AMP-forming) (EC 6.2.1.11, 6.3.4.10, 6.3.4.11, 6.3.4.15, 6.3.4.9), encoded by P9301_04571.
- 3 H(+) + dethiobiotin(1-) + ADP + phosphate <-> 7,8-diaminononanoate cation + CO(2) + ATP in the intracellular. 7,8-Diaminononanoate:carbon-dioxide cyclo-ligase (EC 6.3.3.3), encoded by P9301_16611.
- H(+) + L-alanine zwitterion + pimeloyl-CoA(5-) <-> 8-amino-7-oxononanoic acid zwitterion + CoA + CO(2) in the intracellular. 6-Carboxyhexanoyl-CoA:L-alanine C-carboxyhexanoyltransferase (decarboxylating) (EC 2.3.1.47), encoded by P9301_16581.
- 8-amino-7-oxononanoic acid zwitterion + S-adenosyl-L-methionine <-> 7,8-diaminononanoate cation + S-adenosyl-4-methylthio-2-oxobutanoate in the intracellular. S-Adenosyl-L-methionine:8-amino-7-oxononanoate aminotransferase (EC 2.6.1.62), encoded by P9301_16621.
- 8-amino-7-oxononanoic acid zwitterion + CO(2) + holo-[acyl-carrier protein] <-> Pimelyl-[acyl-carrier protein] + L-alanine zwitterion in the intracellular. RXN-11484.c (EC 2.3.1.47), encoded by P9301_16581.
- CO(2) + holo-[acyl-carrier protein] + 3-Ketopimeloyl-[acp] methyl ester <-> carboxyacetyl-[acyl-carrier protein] + Glutaryl-[acp] methyl ester in the intracellular. glutaryl-[acp]-methyl-ester:malonyl-[acyl-carrier protein] C-acyltransferase (decarboxylating) (EC 2.3.1.179, 2.3.1.41), encoded by P9301_18021.
- H(+) + NADPH + Enoylglutaryl-[acp] methyl ester <-> NADP(+) + Glutaryl-[acp] methyl ester in the intracellular. glutaryl-[acp]-methyl-ester:NADP+ oxidoreductase (EC 1.3.1.10), encoded by P9301_03061.
- H(+) + NADPH + 3-Ketoglutaryl-[acp] methyl ester <-> NADP(+) + 3-Hydroxyglutaryl-[acp] methyl ester in the intracellular. 3-hydroxyglutaryl-[acp]-methyl-ester:NADP+ oxidoreductase (EC 1.1.1.100), encoded by P9301_04781.
- H2O + Enoylglutaryl-[acp] methyl ester <-> 3-Hydroxyglutaryl-[acp] methyl ester in the intracellular. 3-hydroxyglutaryl-[acp]-methyl-ester hydro-lyase (EC 4.2.1.59), encoded by P9301_15221.
- H(+) + NADPH + 3-Ketopimeloyl-[acp] methyl ester <-> NADP(+) + 3-Hydroxypimeloyl-[acp] methyl ester in the intracellular. 3-hydroxypimeloyl-[acp]-methyl-ester:NADP+ oxidoreductase (EC 1.1.1.100), encoded by P9301_04781.
- H2O + Enoylpimeloyl-[acp] methyl ester <-> 3-Hydroxypimeloyl-[acp] methyl ester in the intracellular. 3-hydroxypimeloyl-[acp]-methyl-ester hydro-lyase (EC 4.2.1.59), encoded by P9301_15221.
- H(+) + NADPH + Enoylpimeloyl-[acp] methyl ester <-> Pimelyl-[acyl-carrier protein] methyl ester + NADP(+) in the intracellular. pimelyl-[acyl-carrier protein]-methyl-ester:NADP+ oxidoreductase (EC 1.3.1.10), encoded by P9301_03061.
- H(+) + S-adenosyl-L-homocysteine + Malonyl-[acp] methyl ester <-> S-adenosyl-L-methionine + carboxyacetyl-[acyl-carrier protein] in the intracellular. S-adenosyl-L-methionine:malonyl-CoA O-methyltransferase (EC 2.1.1.197), encoded by P9301_16601.
- 2 H(+) + dethiobiotin(1-) + 2 S-adenosyl-L-methionine + 2 e(-) + a sulfur acceptor <-> biotin + 2 5'-deoxyadenosine + 2 L-methionine zwitterion in the intracellular. dethiobiotin:sulfur sulfurtransferase (EC 2.8.1.6), encoded by P9301_12001.
- CO(2) + holo-[acyl-carrier protein] + 3-Ketoglutaryl-[acp] methyl ester <-> carboxyacetyl-[acyl-carrier protein] + Malonyl-[acp] methyl ester in the intracellular. malonyl-[acyl-carrier protein]-methyl-ester:malonyl-[acyl-carrier protein] C-acyltransferase (EC 2.3.1.179, 2.3.1.41), encoded by P9301_18021.

Genes: P9301_04571, P9301_12001, P9301_16611, P9301_16621, P9301_16581, P9301_16601, P9301_04781, P9301_15221, P9301_03061, P9301_18021